AGORA2 Streptococcus pneumoniae 2070425: Exchange/demand reaction
Organism: Streptococcus pneumoniae 2070425
157 reactions and 111 genes.

1. Demand for ATP, Cytosolic (DM_atp_c_)
   ATP + H2O → ADP + H+ + phosphate  (cytosol)
   MetaNetX MNXR892

2. DNA replication (dreplication)
   → DNA replication  (cytosol)
   Genes: AMCSP05_RS14075 and AMCSP05_RS07085 and AMCSP05_RS07095 and AMCSP05_RS14080 and AMCSP05_RS07300 and AMCSP05_RS11665 and unknown gene and AMCSP05_RS11660 and AMCSP05_RS06835 and AMCSP05_RS08445 and AMCSP05_RS11060 and AMCSP05_RS10930 and AMCSP05_RS08990 and AMCSP05_RS08330 and AMCSP05_RS08465 and AMCSP05_RS07160 and AMCSP05_RS08860 and AMCSP05_RS08250 and AMCSP05_RS07045 and AMCSP05_RS07500 and AMCSP05_RS09065 and (AMCSP05_RS13005 or AMCSP05_RS10295) and unknown gene

3. Protein biosynthesis (pbiosynthesis)
   → Protein biosynthesis  (cytosol)
   Genes: AMCSP05_RS06285 and (AMCSP05_RS09995 or AMCSP05_RS09255) and AMCSP05_RS06120 and AMCSP05_RS04560 and unknown gene and AMCSP05_RS04495 and AMCSP05_RS04505 and AMCSP05_RS04615 and AMCSP05_RS04530 and AMCSP05_RS04570 and AMCSP05_RS05445 and AMCSP05_RS04620 and AMCSP05_RS04800 and AMCSP05_RS06875 and AMCSP05_RS04545 and AMCSP05_RS09430 and AMCSP05_RS06075 and AMCSP05_RS13450 and AMCSP05_RS05440 and AMCSP05_RS11055 and AMCSP05_RS10300 and AMCSP05_RS04795 and AMCSP05_RS04730 and AMCSP05_RS06950 and AMCSP05_RS09570 and AMCSP05_RS04585 and AMCSP05_RS14005 and AMCSP05_RS12710 and AMCSP05_RS03925 and AMCSP05_RS13280 and AMCSP05_RS13240 and AMCSP05_RS06600 and AMCSP05_RS07630 and AMCSP05_RS06065 and AMCSP05_RS13935 and AMCSP05_RS04595 and (AMCSP05_RS13560 or AMCSP05_RS07695 or AMCSP05_RS12355) and AMCSP05_RS09705 and AMCSP05_RS06025 and AMCSP05_RS07635 and AMCSP05_RS13375 and AMCSP05_RS10545 and AMCSP05_RS10290 and AMCSP05_RS14205 and AMCSP05_RS04510 and AMCSP05_RS04550 and AMCSP05_RS04565 and AMCSP05_RS08420 and AMCSP05_RS04580 and AMCSP05_RS04535 and AMCSP05_RS10520 and AMCSP05_RS10685 and AMCSP05_RS05330 and AMCSP05_RS04575 and AMCSP05_RS09215 and AMCSP05_RS09245 and AMCSP05_RS04520 and AMCSP05_RS13555 and AMCSP05_RS04920 and AMCSP05_RS04515 and AMCSP05_RS04635 and AMCSP05_RS04500 and AMCSP05_RS04525 and unknown gene and AMCSP05_RS09990 and AMCSP05_RS04590 and AMCSP05_RS08410 and AMCSP05_RS04540 and AMCSP05_RS13885 and AMCSP05_RS13490 and AMCSP05_RS05435 and AMCSP05_RS12235 and AMCSP05_RS05460 and AMCSP05_RS04555 and AMCSP05_RS09435 and AMCSP05_RS04625 and AMCSP05_RS04915

4. RNA transcription (rtranscription)
   → RNA transcription  (cytosol)
   Genes: AMCSP05_RS12915 and AMCSP05_RS12070 and AMCSP05_RS08890 and AMCSP05_RS12065 and AMCSP05_RS05950 and unknown gene and AMCSP05_RS04630 and AMCSP05_RS08255 and AMCSP05_RS08895 and AMCSP05_RS08995 and unknown gene and AMCSP05_RS06900 and AMCSP05_RS10375

Boundary reactions, cytosol, leaves the system: 5-deoxyribose; 5-Methylthio-D-ribose; Hydroquinone; Sodium; L-homocysteine; Ubiquinol-8; teichuronic acid (GlcA + GalNac, 45 repeating unit).

Boundary reactions, cytosol, both ways: 4,5-dihydroxy-2,3-pentanedione; Produced biomass; Peptidoglycan polymer (n-1 subunits).

Boundary reactions, extracellular space, both ways: meso-2,6-Diaminoheptanedioate; 4-Aminobenzoate; 4-Amino-5-hydroxymethyl-2-methylpyrimidine; 7-Aminoclonazepam; Tyr-194 of apo-glycogenin protein (primer for glycogen synthesis); Acetate; Acetaldehyde; N-acetyl-D-glucosamine; N-acetylneuraminate; Adenine; Adenosylcobalamin; L-alanine; L-alanyl-L-aspartate; L-alanyl-L-glutamine; L-alanyl-L-glutamate; L-alanylglycine; L-alanyl-L-histidine; L-alanyl-L-leucine; L-alanyl-L-threonine; 7-Amino Nitrozepam; L-arabinose; Arbutin; L-arginine; L-asparagine; L-aspartate; Biotin; calcium(2+); Cadmium; cellobiose; L-cysteinylglycine; Chloramphenicol; Chloride; Carbon dioxide; Co2+; Cu2+; L-cysteine; Clonazepam; Gemcitabine; 2,2-Difluorodeoxyuridine; Ethanol; formaldehyde; Fe2+; Fe3+; Folate; Formate; D-Fructose; D-Galactose; galactitol; D-Glucosamine; D-glucose; D-glucuronate; L-glutamine; L-glutamate; Glycine; Glycyl-L-asparagine; Glycyl-L-aspartate; glycine betaine; Glycerol; Gly-Cys; Glycyl-L-glutamine; Glycyl-L-glutamate; glycogen, structure 2 (glycogenin-1,6-{7[1,4-Glc], 4[1,4-Glc]}); glycogen, structure 4 (glycogenin-1,6-{2[1,4-Glc], [1,4-Glc]}); glycogen, structure 5 (glycogenin-2[1,4-Glc]); Glycylleucine; Glycyl-L-methionine; Glycylphenylalanine; Glycylproline; Glycyl-L-tyrosine; proton; Water; Hydrogen sulfide; hyaluronan; hyaluronan degradation product 1; hyaluronan biosynthesis, precursor 1; Hg2+; L-histidine; L-isoleucine; Chicory inulin; potassium; Kestose (2 fru, 1 glc inulin-type fructo-oligosaccharide); Kestopentaose (4 fru, 1 glc inulin-type fructo-oligosaccharide); Kestotetraose (3 fru, 1 glc inulin-type fructo-oligosaccharide); L-lactate; Lactulose; Lactose; L-leucine; L-lysine; Maltose; Maltohexaose; maltotriose; D-Mannose; mannotriose (beta-1,4); D-Methionine; L-methionine; L-methionyl-L-alanine; L-methionine-R-sulfoxide; L-Methionine Sulfoxide; magnesium; Mn2+; D-Mannitol; Menaquinone 7; Sodium; Nicotinate; Nicotinamide; Nitrosochloramphenicol; Ammonium; NMN; Nitrate; Nitrazepam, Benzalin, Neozepam; O2; Ornithine; Lead; L-phenylalanine; Protoheme; hydrogenphosphate; (R)-Pantothenate; L-proline; Putrescine; Pyridoxine; Ubiquinone-8; Raffinose; Riboflavin; Salicin; D-glucitol; sulfate; Spermidine; Stachyose; Succinate; Sucrose; Thiamin; L-threonine; trimethylamine; Trimethylamine N-oxide; Trehalose; L-tryptophan; L-tyrosine; uracil; Urea; L-valine; Xanthine; aldehydo-D-xylose; Zinc.